One subsystem of 5C01 (sirno/niche_expansion_data), a genome-scale metabolic model of an organism or community that the file does not name: 11 reactions and 2 genes.
The model file names no subsystems; reactions are grouped by the subsystem or pathway that their identifiers have in BiGG, VMH, KEGG or MetaCyc, so a group may be only a fragment of its pathway.

reaction | equation | compartment | EC | gene rule | PMID
Catechol 2 3 dioxygenase | O2 + Catechol → 2-Hydroxymuconate semialdehyde | cytosol | 1.13.11.2 | SEED_fig_1060_9_peg_1544 | -
2 hydroxymuconic semi aldehyde | H2O + 2-Hydroxymuconate semialdehyde → Formate + 2 H+ + 2-Oxopent-4-enoate | cytosol | 3.7.1.9 | SEED_fig_1060_9_peg_803 | -
Toluene monooxygenase  pWW0 | H+ + NADH + O2 + P-methyltoluene → H2O + NAD+ + 4-methylbenzyl alcohol | cytosol | 1.14.13.- | - | -
Benzyl alcohol dehydrogenase | NAD+ + 4-methylbenzyl alcohol → H+ + NADH + P-methylbenzaldehyde | cytosol | 1.1.1.90 | - | -
Benzaldehyde dehydrogenase | H2O + NAD+ + P-methylbenzaldehyde → 2 H+ + NADH + P-toluate | cytosol | 1.2.1.28, 1.2.1.3, 1.2.1.7 | - | -
Benzoate 1 2 dioxygenase | H+ + NADH + O2 + P-toluate → NAD+ + Cis-1,2-Dihydroxy-4-methylcyclohexa-3,5-diene-1-carboxylate | cytosol | 1.14.12.- | - | -
1 2 dihydrodihydroxybenzoate dehydrogenase | NAD+ + Cis-1,2-Dihydroxy-4-methylcyclohexa-3,5-diene-1-carboxylate → CO2 + NADH + 4-Methylcatechol | cytosol | 1.3.1.67 | - | -
Catechol 2 3 dioxygenase | O2 + 4-Methylcatechol → H+ + 2-Hydroxy-5-methyl-cis,cis-muconic semialdehyde | cytosol | 1.13.11.2 | SEED_fig_1060_9_peg_1544 | -
2 hydroxymuconic semi aldehyde  p xylene | H2O + 2-Hydroxy-5-methyl-cis,cis-muconic semialdehyde → Formate + H+ + 2-Hydroxy-cis-hex-2,4-dienoate | cytosol | 3.7.1.9 | SEED_fig_1060_9_peg_803 | -
2 oxopent 4 enoate hydratase p xylene | H2O + 2-Hydroxy-cis-hex-2,4-dienoate → 4-Hydroxy-2-oxohexanoic acid | cytosol | 4.2.1.132 | - | -
4-hydroxy-2-oxopentanoate aldolase(p-xylene) | 4-Hydroxy-2-oxohexanoic acid → Propanal + Pyruvate | cytosol | 4.1.3.43 | - | -

Subsystem: Aromatic Compounds Degradation, Toluene Pathway